One subsystem of AGORA2 Mycobacterium avium subsp paratuberculosis K 10, a genome-scale metabolic model of Mycobacterium avium subsp paratuberculosis K 10, version 2.01: 32 reactions and 24 genes.
Reactions are grouped by the subsystem they have in other AGORA2 strains.

- ATP + Cobinamide + H+ ⇌ Adenosyl cobinamide + triphosphate(5-) in the cytoplasm. Cobinamide adenyltransferase (EC 2.5.1.17), encoded by MAP_RS14935. MetaNetX MNXR81868.
- adenosyl-cobyric acid + 1-Aminopropan-2-ol ⇌ Adenosyl cobinamide + H2O in the cytoplasm. adenosylcobinamide amidohydrolase (EC 3.5.1.90), encoded by WP_019305590.1. MetaNetX MNXR81558.
- Adenosyl cobinamide + ATP → Adenosyl cobinamide phosphate + ADP + H+ in the cytoplasm. Adenosyl cobinamide kinase (EC 2.7.1.156), encoded by MAP_RS09890. MetaNetX MNXR81559.
- Adenosyl cobinamide phosphate + GTP + H+ → Adenosine-GDP-cobinamide + Diphosphate in the cytoplasm. Adenosyl cobinamide phosphate guanyltransferase (EC 2.7.1.156), encoded by 262316.17.2065_35.peg. MetaNetX MNXR356.
- Adenosine-GDP-cobinamide + N1-(alpha-D-ribosyl)-5,6-dimethylbenzimidazole → Adenosylcobalamin + GMP + H+ in the cytoplasm. Adenosylcobalamin 5-phosphate synthase (EC 3.1.3.73), encoded by 262316.17.2067_37.peg. MetaNetX MNXR81563.
- Adenosyl cobinamide + GTP → Adenosyl cobinamide phosphate + GDP + H+ in the cytoplasm. Adenosyl cobinamide kinase (GTP) (EC 2.7.1.156), encoded by MAP_RS09890. MetaNetX MNXR85460.
- S-Adenosyl-L-methionine + cobalt-precorrin 3 → S-Adenosyl-L-homocysteine + cobalt-precorrin 4 in the cytoplasm. precorrin-3B C17-methyltransferase (EC 2.1.1.131), encoded by 262316.17.1922_9.peg. MetaNetX MNXR68567.
- S-Adenosyl-L-methionine + Precorrin 1 ⇌ S-Adenosyl-L-homocysteine + dihydrosirohydrochlorin in the cytoplasm. S adenosyl L methionine precorrin 1 C methyltransferase, encoded by MAP_RS20535 or MAP_RS14925. MetaNetX MNXR6043.
- S-Adenosyl-L-methionine + Uroporphyrinogen III ⇌ S-Adenosyl-L-homocysteine + H+ + Precorrin 1 in the cytoplasm. S adenosyl L methionine uroporphyrinogen III C methyltransferase, encoded by MAP_RS14925 or MAP_RS20535. MetaNetX MNXR5475.
- S-Adenosyl-L-methionine + dihydrosirohydrochlorin → S-Adenosyl-L-homocysteine + H+ + Precorrin 3 A in the cytoplasm. precorrin-2 C20-methyltransferase (EC 2.1.1.130), encoded by 262316.17.1922_9.peg. MetaNetX MNXR4115.
- H+ + 0.5 O2 + Precorrin 3 A → Precorrin 3B in the cytoplasm. Cobalamin biosynthesis protein CobG (EC 1.14.13.83), encoded by 262316.17.1920_40.peg. MetaNetX MNXR84093.
- S-Adenosyl-L-methionine + Precorrin 3B → S-Adenosyl-L-homocysteine + 3 H+ + Precorrin 4 in the cytoplasm. precorrin-3B C17-methyltransferase (EC 2.1.1.131), encoded by 262316.17.1922_9.peg. MetaNetX MNXR4114.
- S-Adenosyl-L-methionine + Precorrin 4 → S-Adenosyl-L-homocysteine + H+ + Precorrin 5 in the cytoplasm. precorrin-4 C11-methyltransferase (EC 2.1.1.133), encoded by 262316.17.1926.peg. MetaNetX MNXR4113.
- S-Adenosyl-L-methionine + H2O + Precorrin 5 → Acetate + S-Adenosyl-L-homocysteine + H+ + Precorrin 6A in the cytoplasm. Precorrin 5 <=> Precorrin 6X (EC 2.1.1.152), encoded by 262316.17.928.peg. MetaNetX MNXR4564.
- H+ + NADPH + Precorrin 6A → NADP+ + Precorrin 6B in the cytoplasm. precorrin-6A reductase (EC 1.3.1.54), encoded by 262316.17.1925_15.peg. MetaNetX MNXR83575.
- 2 S-Adenosyl-L-methionine + Precorrin 6B → 2 S-Adenosyl-L-homocysteine + CO2 + 2 H+ + Precorrin 8 in the cytoplasm. precorrin-6Y C5,15-methyltransferase (decarboxylating) (EC 2.1.1.132), encoded by 262316.17.1927_21_17.peg. MetaNetX MNXR82040.
- H+ + Precorrin 8 → Hydrogenobyrinate in the cytoplasm. precorrin-8X methylmutase (EC 5.4.1.2), encoded by 262316.17.1921_24.peg. MetaNetX MNXR83577.
- 2 ATP + 2 L-glutamine + H2O + Hydrogenobyrinate → 2 ADP + 2 L-glutamate + H+ + Hydrogenobyrinate a,c diamide + Diphosphate in the cytoplasm. Hydrogenobyrinate  <=> Hydrogenobyrinate a,c diamide (EC 6.3.5.9, 6.3.5.11), encoded by 262316.17.3092_27.peg. MetaNetX MNXR69835.
- ATP + Co2+ + H2O + Hydrogenobyrinate a,c diamide → ADP + Cob(II)yrinate a,c diamide + 3 H+ + phosphate in the cytoplasm. cobaltochelatase (EC 6.6.1.2), encoded by 262316.17.3094_48_47.peg or 262316.17.3094_48_47.peg. MetaNetX MNXR82024.
- 2 Cob(II)yrinate a,c diamide + NADH → 2 Cob(I)yrinate a,c diamide + H+ + NAD+ in the cytoplasm. cob(II)yrinic acid a,c-diamide reductase (EC 1.16.8.1), encoded by MAP_RS19440. MetaNetX MNXR71302.
- ATP + Cob(I)yrinate a,c diamide + H+ → Adenosyl cobyrinate diamide + triphosphate(5-) in the cytoplasm. cob(I)yrinic acid a,c-diamide adenosyltransferase (EC 2.5.1.17), encoded by 262316.17.2599_31.peg or 262316.17.3093_29.peg. MetaNetX MNXR82082.
- Adenosyl cobyrinate diamide + 4 ATP + 4 L-glutamine + 4 H2O → adenosyl-cobyric acid + 4 ADP + 4 L-glutamate + 4 H+ + 4 phosphate in the cytoplasm. adenosylcobyric acid synthase (glutamine-hydrolysing) (EC 6.3.5.10), encoded by 262316.17.3108.peg. MetaNetX MNXR81554.
- adenosyl-cobyric acid + D-1-Aminopropan-2-ol O-phosphate + ATP → Adenosyl cobinamide phosphate + ADP + H+ + phosphate in the cytoplasm. adenosylcobinamide-phosphate synthase (EC 6.3.1.10), encoded by 262316.17.2109_33.peg. MetaNetX MNXR469.
- dihydrosirohydrochlorin + NAD+ → H+ + NADH + sirohydrochlorin in the cytoplasm. sirohydrochlorin dehydrogenase (NAD) (EC 1.3.1.76, 2.1.1.107), encoded by 262316.17.3091_1_2.peg or 262316.17.3091_1_2.peg or 262316.17.4262_2.peg. MetaNetX MNXR69898.
- Fe2+ + sirohydrochlorin → 3 H+ + Siroheme in the cytoplasm. sirohydrochlorin ferrochelatase (EC 2.1.1.107, 1.3.1.76, 4.99.1.4), no gene assigned. MetaNetX MNXR69900.
- cobalt-precorrin 6 + H+ + NADPH → cobalt-dihydro-precorrin 6 + NADP+ in the cytoplasm. precorrin-6A reductase (EC 1.3.1.54), encoded by 262316.17.1925_15.peg. MetaNetX MNXR82030.
- 2 S-Adenosyl-L-methionine + cobalt-dihydro-precorrin 6 → 2 S-Adenosyl-L-homocysteine + CO2 + cobalt-precorrin 8 + H+ in the cytoplasm. precorrin-6Y C5,15-methyltransferase (decarboxylating) (EC 2.1.1.132), encoded by 262316.17.1927_21_17.peg. MetaNetX MNXR71639.
- cobalt-precorrin 8 ⇌ Cobyrinate in the cytoplasm. precorrin-8X methylmutase (EC 5.4.1.2), encoded by 262316.17.1921_24.peg. MetaNetX MNXR82041.
- 2 ATP + Cobyrinate + 2 L-glutamine + H2O → 2 ADP + Cob(II)yrinate a,c diamide + 2 L-glutamate + H+ + Diphosphate in the cytoplasm. Cob(II)yrinate a,c-diamide synthase (glutamine-hydrolysing) (EC 6.3.1.-), encoded by 262316.17.3092_27.peg. MetaNetX MNXR82083.
- 2 S-Adenosyl-L-methionine + Coproporphyrinogen III → 2 CO2 + 2 5-Deoxyadenosine + 2 L-methionine + Protoporphyrinogen IX in the cytoplasm. Oxygen Independent coproporphyrinogen-III oxidase (EC 1.3.99.22), no gene assigned. MetaNetX MNXR1273.
- N1-(5-Phospho-alpha-D-ribosyl)-5,6-dimethylbenzimidazole + H2O → phosphate + N1-(alpha-D-ribosyl)-5,6-dimethylbenzimidazole in the cytoplasm. alpha-ribazole 5-phosphate phosphatase (EC 3.1.3.-), no gene assigned. MetaNetX MNXR4671.
- H+ + L-Threonine O-3-phosphate → D-1-Aminopropan-2-ol O-phosphate + CO2 in the cytoplasm. threonine-phosphate decarboxylase (EC 4.1.1.81), encoded by 262316.17.2105.peg. MetaNetX MNXR5061.

Genes: 262316.17.2065_35.peg, WP_019305590.1, 262316.17.2109_33.peg, 262316.17.3108.peg, MAP_RS09890, 262316.17.2067_37.peg, MAP_RS14935, 262316.17.3094_48_47.peg, 262316.17.1922_9.peg, 262316.17.1927_21_17.peg, 262316.17.1925_15.peg, 262316.17.1921_24.peg, 262316.17.2599_31.peg, 262316.17.3093_29.peg, MAP_RS19440, 262316.17.3092_27.peg, MAP_RS20535, MAP_RS14925, 262316.17.1926.peg, 262316.17.1920_40.peg, 262316.17.928.peg, 262316.17.3091_1_2.peg, 262316.17.4262_2.peg, 262316.17.2105.peg

Subsystem: Vitamin B12 metabolism